peptidoglycan maturation (meso-diaminopimelate containing) in an organism or community that the file does not name
Subsystem of Rectum.out.p_ctg.gfa.seq.fa.len.linear.fa.bin.1402 (ParkinsonLab/ChickenGIT_modeling), a genome-scale metabolic model of an organism or community that the file does not name. It holds 5 reactions and 1 gene.

reaction | equation | compartment | EC | gene rule | PMID
rxn08892_c0: murein D,D-carboxypeptidase (murein5p5p) (periplasm) | H2O + two linked disacharide pentapeptide murein units (uncrosslinked, middle of chain) <=> D-Alanine + two linked disacharide pentapeptide and tetrapeptide murein units (uncrosslinked, middle of chain) | cytosol | 3.4.16.4 | Rectum_out_p_ctg_gfa_seq_fa_len_linear_f_1110966_1109134 | -
rxn08890_c0: murein D,D-carboxypeptidase (murein5px4p) (periplasm) | D-Alanine + two disacharide linked murein units, tetrapeptide corsslinked tetrapeptide (A2pm->D-ala) (middle of chain) => H2O + two disacharide linked murein units, pentapeptide crosslinked tetrapeptide (A2pm->D-ala) (middle of chain) | cytosol | 3.4.16.4 | Rectum_out_p_ctg_gfa_seq_fa_len_linear_f_1110966_1109134 | -
rxn08891_c0: murein D,D-carboxypeptidase (murein5px4px4p) (periplasm) | D-Alanine + three disacharide linked murein units (tetrapeptide crosslinked tetrapeptide (A2pm->D-ala) & tetrapeptide corsslinked tetrapeptide (A2pm->D-ala)) (middle of chain) => H2O + three disacharide linked murein units (pentapeptide crosslinked tetrapeptide (A2pm->D-ala) tetrapeptide corsslinked tetrapeptide (A2pm->D-ala)) (middle of chain) | cytosol | 3.4.16.4 | Rectum_out_p_ctg_gfa_seq_fa_len_linear_f_1110966_1109134 | -
rxn08893_c0: murein D,D-carboxypeptidase (murein5p4p) (periplasm) | H2O + two linked disacharide pentapeptide and tetrapeptide murein units (uncrosslinked, middle of chain) <=> D-Alanine + two linked disacharide tetrapeptide murein units (uncrosslinked, middle of chain) | cytosol | 3.4.16.4 | Rectum_out_p_ctg_gfa_seq_fa_len_linear_f_1110966_1109134 | -
rxn08894_c0: murein D,D-carboxypeptidase (murein5p3p) (periplasm) | H2O + two linked disacharide pentapeptide and tripeptide murein units (uncrosslinked, middle of chain) <=> D-Alanine + two linked disacharide tetrapeptide and tripeptide murein units (uncrosslinked, middle of chain) | cytosol | 3.4.16.4 | Rectum_out_p_ctg_gfa_seq_fa_len_linear_f_1110966_1109134 | -